Model Exported from COBRA Toolbox (emilpaulitz/PCM): Porphyrin metabolism
Organism: Arabidopsis thaliana
5 reactions and 10 genes.

- 3 O2, oxygen + 5 H+, proton + 3 [Reduced NADPH---hemoprotein reductase] + Heme -> 3 H2O, water + 3 [Oxidized NADPH---hemoprotein reductase] + Fe2+ + CO + Biliverdin in the chloroplast. protoheme,NADPH---hemoprotein reductase:oxygen oxidoreductase (alpha-methene-oxidizing, hydroxylating) (EC 1.14.14.18), encoded by HO4 or HO3 or TED4. Imported from aragem model, gpr from Uniprot
- 4 H+, proton + 2 Reduced ferredoxin + Biliverdin -> 2 Oxidized ferredoxin + (3Z)-Phytochromobilin in the chloroplast. (3Z)-phytochromobilin:ferredoxin oxidoreductase (EC 1.3.7.4), encoded by HY2. Evidence and GPR from Uniprot or BRENDA
- 3 O2, oxygen + 8 H+, proton + 6 Reduced ferredoxin + Heme -> 3 H2O, water + 6 Oxidized ferredoxin + Fe2+ + CO + Biliverdin in the chloroplast. protoheme,reduced ferredoxin:oxygen oxidoreductase (alpha-methene-oxidizing, hydroxylating) (EC 1.14.15.20), encoded by A0ABD1G529 or A0ABD1G539 or A0ABD1G567. Imported from aragem model, gpr from Uniprot
- O2, oxygen + 2 H+, proton + 2 Reduced ferredoxin + Pheophorbide a -> 2 Oxidized ferredoxin + Red chlorophyll catabolite in the chloroplast. pheophorbide-a,ferredoxin:oxygen oxidoreductase (biladiene-forming) (EC 1.14.15.17), encoded by ACD1. Imported from aragem model, gpr from Uniprot
- 2 S-Adenosylmethionine + Coproporphyrinogen_III -> 2 CO2, carbon dioxide + 2 L-Methionine + Protoporphyrinogen_IX + 2 5'-Deoxyadenosine in the chloroplast. coproporphyrinogen-III:S-adenosyl-L-methionine oxidoreductase(decarboxylating) (EC 1.3.98.3), encoded by Potri.015G090400 or Potri.012G092900. Evidence and GPR from Uniprot or BRENDA